Pentose phosphate pathway in Alistipes sp. CAG:268 (metagenomic species pangenome msp_0214)
Subsystem of Gut microbiome atlas model msp_0214, a genome-scale metabolic model of Alistipes sp. CAG:268 (metagenomic species pangenome msp_0214). It holds 12 reactions.
The model file names no subsystems; reactions are grouped by the subsystem or pathway that their identifiers have in BiGG, VMH, KEGG or MetaCyc, so a group may be only a fragment of its pathway.

reaction | equation | compartment | EC | gene rule | PMID
ATP:D-ribose 5-phosphotransferase | ATP + D-Ribose => ADP + ribose-5-phosphate | cytosol | 2.7.1.15 | - | -
ATP:D-ribose-5-phosphate pyrophosphotransferase | ATP + ribose-5-phosphate => AMP + PRPP | cytosol | 2.7.6.1 | - | -
D-Ribose-5-phosphate ketol-isomerase | ribose-5-phosphate <=> D-Ribulose5-phosphate | cytosol | 5.3.1.6 | - | -
D-Ribulose-5-phosphate 3-epimerase | D-Ribulose5-phosphate <=> D-Xylulose5-phosphate | cytosol | 5.1.3.1 | - | -
D-Ribose 1,5-phosphomutase | Ribose 1-phosphate <=> ribose-5-phosphate | cytosol | 5.4.2.2, 5.4.2.7 | - | -
2-Deoxy-D-ribose-5-phosphate acetaldehyde-lyase | deoxyribose-5-phosphate <=> Acetaldehyde + Glyceraldehyde3-phosphate | cytosol | 4.1.2.4 | - | -
Sedoheptulose-7-phosphate:D-glyceraldehyde-3-phosphate | Glyceraldehyde3-phosphate + Sedoheptulose7-phosphate => ribose-5-phosphate + D-Xylulose5-phosphate | cytosol | 2.2.1.1 | - | -
Sedoheptulose-7-phosphate:D-glyceraldehyde-3-phosphate | Glyceraldehyde3-phosphate + Sedoheptulose7-phosphate <=> D-fructose-6-phosphate + D-Erythrose4-phosphate | cytosol | 2.2.1.2 | - | -
beta-D-Glucose:NAD+ 1-oxoreductase | NAD + beta-D-Glucose <=> NADH + H+ + Gluconolactone | cytosol | 1.1.1.47 | - | -
beta-D-Glucose:NADP+ 1-oxoreductase | NADP + beta-D-Glucose <=> NADPH + H+ + Gluconolactone | cytosol | 1.1.1.47 | - | -
Deoxyribokinase | ADP + deoxyribose-5-phosphate <=> ATP + Thyminose | cytosol | 2.7.1.15 | - | -
D-glucose:ubiquinone oxidoreductase | D-Glucose + Q => Gluconolactone + QH2 | cytosol | 1.1.5.2 | - | -